One subsystem of Path2Models BMID000000141423, a genome-scale metabolic model of Vibrio cholerae IEC224: 9 reactions and 11 genes.
The model assigns no subsystems; reactions are grouped by the KEGG pathway of their KEGG reaction, so a group may be only a fragment of its pathway. Arrows are two-way because the pipeline did not curate directions.

- H2O + (2E)-Octadecenoyl-[acp] <-> 3-Hydroxyoctadecanoyl-[acp] in the intracellular. R07764 (EC 4.2.1.134), encoded by O3Y_10820.
- H(+) + 3-Oxostearoyl-[acp] + NADPH <-> 3-Hydroxyoctadecanoyl-[acp] + NADP(+) in the intracellular. R07763 (EC 1.1.1.100), encoded by O3Y_09765.
- H(+) + 3-oxooctadecanoyl-CoA(4-) + NADPH <-> 3-hydroxyoctadecanoyl-CoA(4-) + NADP(+) in the intracellular. R07759 (EC 1.1.1.-, 1.1.1.211, 1.1.1.330), encoded by O3Y_09765.
- CO(2) + 3-Oxostearoyl-[acp] + holo-[acyl-carrier protein] <-> carboxyacetyl-[acyl-carrier protein] + palmitoyl-[acyl-carrier protein] in the intracellular. R07762 (EC 2.3.1.179, 2.3.1.199, 2.3.1.41), encoded by O3Y_09755 or O3Y_10180.
- H2O + (2E,6Z,9Z,12Z,15Z,18Z)-Tetracosahexa-2,6,9,12,15,18-enoyl-CoA <-> (6Z,9Z,12Z,15Z,18Z)-3-Hydroxytetracosapenta-6,9,12,15,18-enoyl-CoA in the intracellular. R07951 (EC 4.2.1.-), encoded by O3Y_04860 or O3Y_13185.
- H2O + palmitoyl-CoA <-> H(+) + palmitate + CoA in the intracellular. Palmitoyl-CoA hydrolase (EC 3.1.2.2, 3.1.2.22), encoded by O3Y_08270 or O3Y_04940 or O3Y_17188 or O3Y_09585 or O3Y_11905.
- H2O + stearoyl-CoA(4-) <-> H(+) + CoA + stearate in the intracellular. Stearoyl-CoA hydrolase (EC 3.1.2.2, 3.1.2.20), encoded by O3Y_04940 or O3Y_17188.
- H2O + oleoyl-CoA(4-) <-> H(+) + CoA + oleate in the intracellular. Oleoyl-CoA hydrolase (EC 3.1.2.-, 3.1.2.2, 3.1.2.20), encoded by O3Y_04940 or O3Y_17188.
- H2O + (2E,6Z,9Z,12Z,15Z,18Z,21Z)-Tetracosahepta-2,6,9,12,15,18,21-enoyl- CoA <-> (6Z,9Z,12Z,15Z,18Z,21Z)-3-Hydroxytetracosahexa-6,9,12,15,18,21- enoyl-CoA in the intracellular. R07935 (EC 4.2.1.-, 4.2.1.74), encoded by O3Y_04860 or O3Y_13185.

Genes: O3Y_10820, O3Y_09755, O3Y_10180, O3Y_09765, O3Y_04860, O3Y_13185, O3Y_08270, O3Y_04940, O3Y_17188, O3Y_09585, O3Y_11905

Subsystem: Biosynthesis of unsaturated fatty acids